AGORA 1.03 Lactococcus garvieae ATCC 49156, a genome-scale metabolic model of Lactococcus garvieae ATCC 49156: subsystems with one or two reactions

1. 4-oxalocrotonate tautomerase
   2-Hydroxymuconate <=> 4-Oxalocrotonate  (cytosol)
   Genes: g.26658.CDS.1884
Subsystem: Benzoate degradation

1. Acetyl Coenzyme A C-Acetyltransferase, EC 2.3.1.9
   2 Acetyl-CoA <=> Acetoacetyl-CoA + CoA  (cytosol)
   Genes: (g.26658.CDS.901 or g.26658.CDS.1612 or g.26658.CDS.1563 or g.26658.CDS.1624 or g.26658.CDS.396 or g.26658.CDS.452 or g.26658.CDS.3 or g.26658.CDS.1002 or g.26658.CDS.1135 or g.26658.CDS.1225 or g.26658.CDS.116 or g.26658.CDS.1440 or g.26658.CDS.1413) or (g.26658.CDS.1612 or g.26658.CDS.901 or g.26658.CDS.1624 or g.26658.CDS.1563 or g.26658.CDS.452 or g.26658.CDS.396 or g.26658.CDS.3 or g.26658.CDS.116 or g.26658.CDS.1440 or g.26658.CDS.1413 or g.26658.CDS.1225 or g.26658.CDS.1135 or g.26658.CDS.1002)
Subsystem: Tryptophan metabolism

1. acetolactate decarboxylase, EC 4.1.1.5
   (S)-2-Acetolactate + H+ => (R)-Acetoin + CO2  (cytosol)
   Genes: g.26658.CDS.322 or g.26658.CDS.830
2. acetoin dehydrogenase complex
   (R)-Acetoin + CoA + NAD+ <=> acetaldehyde + Acetyl-CoA + H+ + NADH  (cytosol)
   Genes: g.26658.CDS.932 and g.26658.CDS.151 and g.26658.CDS.360 and g.26658.CDS.359
Subsystem: Butanoate metabolism

1. biotin-carboxyl-carrier-protein:carbon-dioxide ligase (ADP-forming)
   Holocarboxylase (biotin covalent bound to Lys residue of apoC) + ATP + Bicarbonate => ADP + Carboxybiotin-carboxyl-carrier protein + H+ + phosphate  (cytosol)
   Genes: g.26658.CDS.657 and unknown gene and g.26658.CDS.149 and g.26658.CDS.1500
2. Biotinidase (Biotin), EC 3.5.1.12
   Biocytin + H2O => Biotin + L-lysinium(1+)  (cytosol)
   Genes: g.26658.CDS.955
Subsystem: Biotin metabolism

1. Coproporphyrinogen Oxidase (O2 Required), EC 1.3.3.3
   Coproporphyrinogen III + 2 H+ + O2 => 2 CO2 + 2 H2O + Protoporphyrinogen IX  (cytosol)
   Genes: g.26658.CDS.1410
2. Ferrochelatase, Cytosol
   Fe2+ + Protoporphyrin => 2 H+ + Protoheme  (cytosol)
   Genes: g.26658.CDS.1571
Subsystem: Heme synthesis

1. NG,NG-Dimethyl-L-arginine dimethylamidohydrolase
   NG,NG-Dimethyl-L-arginine + H2O <=> L-citrulline + Dimethylamine  (cytosol)
   Genes: g.26658.CDS.1846
2. Peptide-methionine thioredoxin-disulfide S-oxidoreductase
   H2O + Peptide-L-methionine + Oxidized thioredoxin <=> Peptide-L-methionine (R)-S-oxide + Reduced thioredoxin  (cytosol)
   Genes: g.26658.CDS.1881
Subsystem: Others

1. formimidoylglutamase, EC 3.5.3.8
   N-Formimidoyl-L-glutamate + H2O + H+ => Formamide + L-glutamate(1-)  (cytosol)
   Genes: g.26658.CDS.1636
Subsystem: Histidine metabolism

1. Glucose-1-Phosphate Thymidylyltransferase, EC 2.7.7.24
   dTTP + D-Glucose 1-phosphate + H+ => dTDP-glucose(2-) + Diphosphate  (cytosol)
   Genes: g.26658.CDS.575
2. DTDPglucose 4, 6-Dehydratase, EC 4.2.1.46
   dTDP-glucose(2-) => dTDP-4-dehydro-6-deoxy-alpha-D-glucose(2-) + H2O  (cytosol)
   Genes: g.26658.CDS.815
Subsystem: Nucleotide sugar metabolism

1. galactarate dehydratase, EC 4.2.1.42
   D-Galactarate => 5-Dehydro-4-deoxy-D-glucarate + H2O  (cytosol)
   Genes: g.26658.CDS.815
Subsystem: Ascorbate and aldarate metabolism

1. Glutamyl-tRNA synthetase, EC 6.1.1, 6.1.1.17, 6.1.1.24
   ATP + L-glutamate(1-) + tRNA (Glu) => AMP + L-Glutamyl-tRNA(Glu) + Diphosphate  (cytosol)
   Genes: g.26658.CDS.64
Subsystem: tRNA Charging

1. GTP Cyclohydrolase I, EC 3.5.4.16
   GTP + H2O => 7,8-dihydroneopterin 3-triphosphate(4-) + Formate + H+  (cytosol)
   Genes: 420889.6.peg.1022
Subsystem: Tetrahydrobiopterin metabolism

1. Carboxylic Acid Dissociation
   CO2 + H2O <=> H+ + Bicarbonate  (cytosol)
2. Inorganic Triphosphatase, EC 3.6.1.25
   H2O + triphosphate(5-) => H+ + phosphate + Diphosphate  (cytosol)
Subsystem: Miscellaneous

1. 3-deoxy-manno-octulosonate cytidylyltransferase, EC 2.7.7.38
   CTP + 3-Deoxy-D-manno-2-octulosonate => CMP-3-deoxy-D-manno-octulosonate + Diphosphate  (cytosol)
   Genes: g.26658.CDS.1895
2. dTDP-4-dehydrorhamnose reductase, reversible
   dTDP-4-dehydro-6-deoxy-L-mannose(2-) + H+ + NADPH <=> dTDP-L-rhamnose + NADP+  (cytosol)
   Genes: (g.26658.CDS.94 or g.26658.CDS.205) or (g.26658.CDS.205 or g.26658.CDS.94)
Subsystem: Lipopolysaccharide biosynthesis

1. Sialidase, Cytosol (Neu2)
   GT1b + H2O => N-acetylneuraminate + GD1b  (cytosol)
   Genes: g.26658.CDS.28 or g.26658.CDS.785 or g.26658.CDS.654
Subsystem: O-Glycan degradation

1. nitrate reductase NADPH
   H+ + NADPH + Nitrate => H2O + NADP+ + Nitrite  (cytosol)
   Genes: g.26658.CDS.504
Subsystem: Nitrogen metabolism

1. Oxaloacetate Decarboxylase, EC 1.1.1.38, 1.1.1.40, 4.1.1.3
   H+ + Oxaloacetate => CO2 + pyruvate  (cytosol)
   Genes: g.26658.CDS.733
2. ATP:(R)-Glycerate 3-Phosphotransferase Ec:2.7.1.31
   ATP + D-glycerate => 3-Phospho-D-glycerate + ADP + H+  (cytosol)
   Genes: g.26658.CDS.886 or g.26658.CDS.351
Subsystem: Unassigned

1. Inorganic Diphosphatase, EC 3.6.1.1
   H2O + Diphosphate => H+ + 2 phosphate  (cytosol)
   Genes: g.26658.CDS.610
Subsystem: Oxidative phosphorylation

1. Retinol Dehydrogenase (All-Trans), EC 1.1.1.1, 1.1.1.105
   NAD+ + All-trans-Retinol <=> H+ + NADH + All-trans-Retinal  (cytosol)
   Genes: g.26658.CDS.536 or g.26658.CDS.1419 or g.26658.CDS.991 or g.26658.CDS.1038 or g.26658.CDS.1591
Subsystem: Vitamin A metabolism

1. RE1944, EC 2.7.7.63, 6.3.1.20
   ATP + Lipoate <=> lipoyl-AMP(1-) + Diphosphate  (cytosol)
   Genes: g.26658.CDS.752
Subsystem: Lipoate metabolism

1. Superoxide Dismutase, EC 1.15.1.1
   2 H+ + 2 superoxide => Hydrogen peroxide + O2  (cytosol)
   Genes: g.26658.CDS.388
2. hydrogen peroxide reductase (thioredoxin), EC 1.11.1.15, 1.11.1.16
   Hydrogen peroxide + Reduced thioredoxin => 2 H2O + Oxidized thioredoxin  (cytosol)
   Genes: g.26658.CDS.115
Subsystem: ROS detoxification

1. sucrose hydrolyzing enzyme, EC 2.4.1.10, 2.4.1.4, 2.4.1.9
   H2O + Sucrose => D-Fructose + D-glucose  (cytosol)
   Genes: g.26658.CDS.395 or g.26658.CDS.419 or g.26658.CDS.66
Subsystem: Plant polysaccharide degradation

1. Thioredoxin reductase (EC 1.8.1.9)
   H+ + NADPH + Oxidized thioredoxin <=> NADP+ + Reduced thioredoxin  (cytosol)
   Genes: g.26658.CDS.954 or g.26658.CDS.521
2. Thiosulfate thiol sulfurtransferase
   2 Reduced glutathione + thiosulfate(2-) <=> Oxidized glutathione + Hydrogen sulfide + Sulfite  (cytosol)
   Genes: g.26658.CDS.417 or g.26658.CDS.1535
Subsystem: Sulfur metabolism

1. ATP:Pantothenate 4-Phosphotransferase, EC 2.7.1.33
   N-[(R)-pantothenoyl]-L-cysteinate + ATP <=> N-((R)-4-Phosphopantothenoyl)-L-cysteine + ADP + H+  (cytosol)
   Genes: g.26658.CDS.1678
Subsystem: CoA catabolism

1. Alcohol Dehydrogenase Bile Acid Biosynthesis
   NAD+ + 5beta-cholestane-3alpha,7alpha,26-triol <=> H+ + NADH + 3alpha,7alpha-dihydroxy-5beta-cholestan-26-al  (cytosol)
   Genes: g.26658.CDS.536 or g.26658.CDS.1419 or g.26658.CDS.1591 or g.26658.CDS.1038 or g.26658.CDS.991
Subsystem: Bile acid synthesis